molybdenum cofactor biosynthesis in an organism or community that the file does not name
Subsystem of bin_38 (msysbio/microbetag), a genome-scale metabolic model of an organism or community that the file does not name. It holds 7 reactions and 5 genes.
The model file names no subsystems; reactions are grouped by the subsystem or pathway that their identifiers have in BiGG, VMH, KEGG or MetaCyc, so a group may be only a fragment of its pathway.

- Carboxyadenylated-MPT-synthases + PPi -> MPT-Synthases + ATP in the cytosol. adenylyltransferase and sulfurtransferase MOCS3 (EC 2.7.7.80), encoded by bin_38.peg.2243.
- Molybdopterin + 2 MPT-Synthases -> H2O + 8-amino-2,12,12-trihydroxy-4,4a,5a,6,9,10,11,11a,12,12a-decahydro-[1,3,2]dioxaphosphinino[4',5':5,6]pyrano[3,2-g]pteridine 2-oxide + 2 Thiocarboxylated-MPT-synthases in the cytosol. thiocarboxylated molybdopterin synthase:cyclic pyranopterin monophosphate sulfurtransferase (EC 2.8.1.12), encoded by bin_38.peg.1351.
- 8-amino-2,12,12-trihydroxy-4,4a,5a,6,9,10,11,11a,12,12a-decahydro-[1,3,2]dioxaphosphinino[4',5':5,6]pyrano[3,2-g]pteridine 2-oxide + 2 Thiocarboxylated-MPT-synthases + H2O <-> Molybdopterin + 2 C-terminal Gly-Gly residue + 4 H+ in the cytosol. rxn41896_c0 (EC 2.8.1.12), encoded by bin_38.peg.1351.
- ATP + Molybdopterin <-> PPi + 5'-O-{[({[(5aR,8R,9aR)-2-amino-4-oxo-6-sulfanyl-7-sulfido-3,5,5a,8,9a,10-hexahydro-4H-pyrano[3,2-g]pteridin-8-yl]methoxy}phosphinato)oxy]phosphinato}adenosine in the cytosol. ATP:molybdopterin adenylyltransferase (EC 2.7.7.75), encoded by bin_38.peg.1354.
- Molybdate + 5'-O-{[({[(5aR,8R,9aR)-2-amino-4-oxo-6-sulfanyl-7-sulfido-3,5,5a,8,9a,10-hexahydro-4H-pyrano[3,2-g]pteridin-8-yl]methoxy}phosphinato)oxy]phosphinato}adenosine + H+ -> Mo-molybdopterin + H2O + AMP in the cytosol. adenylyl-molybdopterin:molybdate molybdate transferase (AMP-forming) (EC 2.10.1.1), encoded by bin_38.peg.1353.
- H2O + (8S)-3',8-cyclo-7,8-dihydroguanosine 5'-triphosphate <-> PPi + 8-amino-2,12,12-trihydroxy-4,4a,5a,6,9,10,11,11a,12,12a-decahydro-[1,3,2]dioxaphosphinino[4',5':5,6]pyrano[3,2-g]pteridine 2-oxide in the cytosol. rxn45996_c0 (EC 4.6.1.17), encoded by bin_38.peg.1354.
- A(H2) + S-Adenosyl-L-methionine + GTP <-> an oxidized electron carrier + (8S)-3',8-cyclo-7,8-dihydroguanosine 5'-triphosphate + L-Methionine + H+ + 5'-Deoxyadenosine in the cytosol. rxn45425_c0 (EC 4.1.99.22), encoded by bin_38.peg.1355.